One subsystem of AGORA2 Burkholderia cenocepacia HI2424, a genome-scale metabolic model of Burkholderia cenocepacia HI2424, version 2.01: 3 reactions and 3 genes.

reaction | equation | compartment | EC | gene rule | PMID
limonene-1,2-epoxide hydrolase | H2O + Limonene oxide ⇌ Limonene-1,2-diol | cytosol | - | WP_011546829.1 | -
cis-2-Methyl-5-isopropylhexa-2,5-dienal dehydrogenase | cis-2-Methyl-5-isopropylhexa-2,5-dienal + H2O + NAD+ ⇌ cis-2-Methyl-5-isopropylhexa-2,5-dienoic acid + 2 H+ + NADH | cytosol | - | BCEN2424_RS19600 or WP_012338485.1 | -
trans-2-Methyl-5-isopropylhexa-2,5-dienal dehydrogenase | H2O + NAD+ + trans-2-Methyl-5-isopropylhexa-2,5-dienal ⇌ 2 H+ + NADH + trans-2-Methyl-5-isopropylhexa-2,5-dienoic acid | cytosol | - | BCEN2424_RS19600 or WP_012338485.1 | -

Genes: WP_011546829.1, BCEN2424_RS19600, WP_012338485.1

Subsystem: Limonene and pinene degradation